output_orthofinder_from_IAI1 (PaulineGHG/aucomana): ketogluconate metabolism
Organism: an organism or community that the file does not name
3 reactions and 3 genes.

reaction | equation | compartment | EC | gene rule | PMID
1.1.1.215-RXN: 2-oxo-carboxylic acid reductase (glyoxalate reductase) (2-ketoaldonate reductase) | 2-keto-D-gluconate + NADPH + H+ → D-gluconate + NADP+ | cytosol | - | SF3587 | -
1.1.1.274-RXN: 2,5-diketo-D-gluconate reductase A | 2-keto-D-gluconate + NADP+ ⇌ H+ + NADPH + 2,5-didehydro-D-gluconate | cytosol | - | (SF3057) or (SF0192) | -
RXN0-7020: 2,5-diketo-D-gluconate reductase A | 2,5-didehydro-D-gluconate + NADPH + H+ → 2-keto-L-gulonate + NADP+ | cytosol | - | (SF3057) or (SF0192) | -